L_lactis_3A (DriesClose/Validation-PaRMMoSaHN): UMP biosynthesis III
Organism: an organism or community that the file does not name
8 reactions and 6 genes.

- H2O + 2 ATP + L-Glutamine + H2CO3 => Phosphate + 2 H+ + 2 ADP + L-Glutamate + Carbamoylphosphate in the cytosol. hydrogen-carbonate:L-glutamine amido-ligase (ADP-forming, carbamate-phosphorylating) (EC 6.3.5.5, 2.7.2.9), encoded by EABAIN_07310 and EABAIN_08630.
- Carbamoylphosphate + L-Aspartate <=> Phosphate + H+ + N-Carbamoyl-L-aspartate in the cytosol. Carbamoyl-phosphate:L-aspartate carbamoyltransferase (EC 2.1.3.2), no gene assigned.
- H2O + S-Dihydroorotate <=> H+ + N-Carbamoyl-L-aspartate in the cytosol. (S)-Dihydroorotate amidohydrolase (EC 3.5.2.3), encoded by EABAIN_05725.
- NAD + S-Dihydroorotate => H+ + NADH + Orotate in the cytosol. (S)-dihydroorotate:NAD+ oxidoreductase (EC 1.3.1.14), encoded by EABAIN_07240.
- PRPP + Orotate => PPi + H+ + Orotidylic acid in the cytosol. Orotidine-5'-phosphate:diphosphate phospho-alpha-D-ribosyl-transferase (EC 2.4.2.10), encoded by EABAIN_05720.
- H+ + Orotidylic acid => CO2 + UMP in the cytosol. orotidine-5'-phosphate carboxy-lyase (UMP-forming) (EC 4.1.1.23), encoded by EABAIN_07230.
- 2 ATP + NH3 + H2CO3 => Phosphate + 2 H+ + 2 ADP + Carbamoylphosphate in the cytosol. rxn07456 (EC 6.3.5.5, 2.7.2.9), encoded by EABAIN_07310 and EABAIN_08630.
- PRPP + 5-FU => PPi + 5-Fluorouridine monophosphate in the cytosol. 5-fluorouridine monophosphate:diphosphate phospho-alpha-D-ribosyl-transferase (EC 2.4.2.10), encoded by EABAIN_05720.